A KEGG organism pathway
Organism: Colwellia sp. Arc7-635 (Prokaryotes > Bacteria > other Gammaproteobacteria > Colwellia)
The steps and any description are KEGG's general ones. This genome's genes are matched to them by orthology.

Genes
- tolC (EKO29_15255): outer membrane channel protein TolC [K12340]
- gspD (EKO29_02650): type II secretion system protein GspD [K02453]
- gspC (EKO29_02645): type II secretion system protein GspC [K02452]
- gspF (EKO29_02660): type II secretion system protein GspF [K02455]
- gspG (EKO29_02665): type II secretion system protein GspG [K02456]
- gspH (EKO29_02670): type II secretion system protein GspH [K02457]
- gspI (EKO29_02675): type II secretion system protein GspI [K02458]
- gspJ (EKO29_02680): type II secretion system protein GspJ [K02459]
- EKO29_02685: general secretion pathway protein GspK [K02460]
- gspL (EKO29_02690): type II secretion system protein GspL [K02461]
- EKO29_02695: type II secretion system protein M [K02462]
- gspE (EKO29_02655): type II secretion system protein GspE [K02454; EC 7.4.2.8]
- secD (EKO29_14315): protein translocase subunit SecD [K03072]
- secD (EKO29_07665): protein translocase subunit SecD [K03072]
- secF (EKO29_14310): protein translocase subunit SecF [K03074]
- EKO29_07670: protein translocase subunit SecF [K03074]
- secE (EKO29_01300): preprotein translocase subunit SecE [K03073]
- secG (EKO29_06380): preprotein translocase subunit SecG [K03075]
- secY (EKO29_01470): preprotein translocase subunit SecY [K03076]
- yajC (EKO29_14320): preprotein translocase subunit YajC [K03210]
- yidC (EKO29_13030): membrane protein insertase YidC [K03217]
- yidC (EKO29_20365): membrane protein insertase YidC [K03217]
- secA (EKO29_17950): preprotein translocase subunit SecA [K03070; EC 7.4.2.8]
- ftsY (EKO29_19980): signal recognition particle-docking protein FtsY [K03110]
- secB (EKO29_01745): protein-export chaperone SecB [K03071]
- EKO29_17275: signal recognition particle protein [K03106; EC 3.6.5.4]
- tatA (EKO29_19945): Sec-independent protein translocase subunit TatA [K03116]
- tatB (EKO29_19940): Sec-independent protein translocase subunit TatB [K03117]
- tatC (EKO29_19935): twin-arginine translocase subunit TatC [K03118]

Name of this pathway: Bacterial secretion system - Colwellia sp. Arc7-635
KEGG pathway cov03070
Class: Environmental Information Processing > Membrane transport

Gram-negative bacteria secrete a wide range of proteins whose functions include biogenesis of organelles, such as pilli and flagella, nutrient acquisition, virulence, and efflux of drugs and other toxins. Six distinct secretion systems have been shown to mediate protein export through the inner and outer membranes of Gram-negative bacteria. These pathways are highly conserved throughout the Gram-negative bacterial species. In Gram-positive bacteria, secreted proteins are commonly translocated across the single membrane by the Sec pathway or the two-arginine (Tat) pathway.
